SRR9206439.asm1 (Gibbons-Lab/2021_microbiome_course_data): Xylan Metabolism
Organism: an organism or community that the file does not name
4 reactions and 2 genes.
The model file names no subsystems; reactions are grouped by the subsystem or pathway that their identifiers have in BiGG, VMH, KEGG or MetaCyc, so a group may be only a fragment of its pathway.

1. Alpha-glucuronidase, de-branching xylan (GLCURS1)
   H2O + Xylan (4 backbone units, 1 glcur side chain) <-> D-Glucuronate + Xylotetraose  (cytosol)
   MetaNetX MNXR100232

2. Exo-xylosidase (XYLOS1)
   3 H2O + Xylotetraose <-> 4 D-Xylose  (cytosol)
   Genes: k141_100_111 or k141_82_169
   MetaNetX MNXR105258

3. Exo-xylosidase (XYLOS2)
   2 H2O + Xylotriose <-> 3 D-Xylose  (cytosol)
   Genes: k141_100_111 or k141_82_169
   MetaNetX MNXR105259

4. Exo-xylosidase (XYLOS3)
   H2O + Xylobiose <-> 2 D-Xylose  (cytosol)
   Genes: k141_100_111 or k141_82_169
   MetaNetX MNXR105260

Genes: k141_100_111, k141_82_169